# Biosynthesis of cofactors - Candidatus Phytoplasma australiense
KEGG pathway pal01240
Organism: Candidatus Phytoplasma australiense (Prokaryotes > Bacteria > Mycoplasmatota > Phytoplasma)
Genes are placed on KEGG's reference pathway by orthology. The organism may not use every step.
Class: Pathway map

## Pyrimidine ribonucleotide biosynthesis, UMP => UDP/UTP,CDP/CTP (module M00052, partly present)
(1) UMP <=> UDP. ATP + UMP <=> ADP + UDP (R00158, EC 2.7.4.22). Catalysed by uridylate kinase: pyrH (PA0517).
(2) UDP <=> UTP. Reaction R00156. No gene is listed for this step.
(3) UTP => CTP. ATP + UTP + Ammonia <=> ADP + Orthophosphate + CTP (R00571, EC 6.3.4.2). Catalysed by CTP synthase: pyrG (PA0628). Alternatively: ATP + UTP + L-Glutamine + H2O <=> ADP + Orthophosphate + CTP + L-Glutamate (R00573, EC 6.3.4.2). Catalysed by CTP synthase: pyrG.
(4) CTP <=> CDP. Reaction R00570. No gene is listed for this step.

## Further reactions
  L-Glutamate => L-Glutamyl-tRNA(Glu). tRNA(Glu) + L-Glutamate + ATP <=> L-Glutamyl-tRNA(Glu) + Diphosphate + AMP (R05578, EC 6.1.1.17). Catalysed by glutamyl-tRNA synthetase: gltX (PA0498).
  Riboflavin => FMN. ATP + Riboflavin <=> ADP + FMN (R00549, EC 2.7.1.26). Catalysed by riboflavin kinase / FMN adenylyltransferase: ribF (PA0451).
  FMN => FAD. ATP + FMN <=> Diphosphate + FAD (R00161, EC 2.7.7.2). Catalysed by riboflavin kinase / FMN adenylyltransferase: ribF.
  Adenylyl-[sulfur-carrier protein] => Thiocarboxy-[sulfur-carrier protein]. [Enzyme]-S-sulfanylcysteine + Adenylyl-[sulfur-carrier protein] + Reduced acceptor <=> AMP + Thiocarboxy-[sulfur-carrier protein] + [Enzyme]-cysteine + Acceptor (R07461, EC 2.8.1.4). Catalysed by tRNA uracil 4-sulfurtransferase: thiI (PA0601).
  Deamino-NAD+ => NAD+. ATP + Deamino-NAD+ + L-Glutamine + H2O <=> AMP + Diphosphate + NAD+ + L-Glutamate (R00257, EC 6.3.5.1). Catalysed by NAD+ synthase (glutamine-hydrolysing): nadE (PA0763).
  Dihydrofolate <=> Tetrahydrofolate. Tetrahydrofolate + NAD+ <=> Dihydrofolate + NADH + H+ (R00936, EC 1.5.1.3). Catalysed by dihydrofolate reductase: folA (PA0085).
  Dihydrofolate <=> Tetrahydrofolate. Tetrahydrofolate + NADP+ <=> Dihydrofolate + NADPH + H+ (R00939, EC 1.5.1.3). Catalysed by dihydrofolate reductase: folA.
  AMP => ADP. ATP + AMP <=> 2 ADP (R00127, EC 2.7.4.3). Catalysed by adenylate kinase: adk (PA0566).
  Tetrahydrofolate => 5,10-Methylenetetrahydrofolate. 5,10-Methylenetetrahydrofolate + Glycine + H2O <=> Tetrahydrofolate + L-Serine (R00945, EC 2.1.2.1). Catalysed by glycine hydroxymethyltransferase: glyA (PA0172).
  Dihydrofolate <=> Folate. Dihydrofolate + NAD+ <=> Folate + NADH + H+ (R02235, EC 1.5.1.3). Catalysed by dihydrofolate reductase: folA.
  Folate => Tetrahydrofolate. Tetrahydrofolate + 2 NAD+ <=> Folate + 2 NADH + 2 H+ (R00937, EC 1.5.1.3). Catalysed by dihydrofolate reductase: folA.
  Folate => Tetrahydrofolate. Tetrahydrofolate + 2 NADP+ <=> Folate + 2 NADPH + 2 H+ (R00940, EC 1.5.1.3). Catalysed by dihydrofolate reductase: folA.
  Dihydrofolate <=> Folate. Dihydrofolate + NADP+ <=> Folate + NADPH + H+ (R02236, EC 1.5.1.3). Catalysed by dihydrofolate reductase: folA.
  Enzyme N6-(dihydrolipoyl)lysine <=> Enzyme N6-(lipoyl)lysine. Enzyme N6-(dihydrolipoyl)lysine + NAD+ <=> Enzyme N6-(lipoyl)lysine + NADH + H+ (R07618, EC 1.8.1.4). Catalysed by dihydrolipoyl dehydrogenase: pdhD (PA0689).
  Octanoic acid => [Lipoyl-carrier protein E2]-N6-octanoyl-L-lysine. ATP + Octanoic acid + Lipoyl-carrier protein E2 <=> [Lipoyl-carrier protein E2]-N6-octanoyl-L-lysine + AMP + Diphosphate (R12429, EC 6.3.1.20). Catalysed by lipoate---protein ligase: lplA (PA0537).
  7,8-Dihydrobiopterin => Tetrahydrobiopterin. Tetrahydrobiopterin + NADP+ <=> 7,8-Dihydrobiopterin + NADPH + H+ (R11765, EC 1.5.1.3). Catalysed by dihydrofolate reductase: folA.
